# Taurine and hypotaurine metabolism - Streptococcus pneumoniae JJA (serotype 14)
KEGG pathway sjj00430
Organism: Streptococcus pneumoniae JJA (serotype 14) (Prokaryotes > Bacteria > Bacilli > Streptococcus)
Genes are placed on KEGG's reference pathway by orthology. The organism may not use every step.
Class: Metabolism > Metabolism of other amino acids

Phosphate acetyltransferase-acetate kinase pathway, acetyl-CoA => acetate (module M00579, complete in this genome):
1) Acetyl-CoA <=> Acetyl phosphate. Acetyl-CoA + Orthophosphate <=> CoA + Acetyl phosphate (R00230, EC 2.3.1.8). Catalysed by phosphate acetyltransferase: pta (SPJ_1037).
2) Acetyl phosphate <=> Acetate. ATP + Acetate <=> ADP + Acetyl phosphate (R00315, EC 2.7.2.1). Catalysed by acetate kinase: ackA (SPJ_2050).

Modules complete in this genome:
Phosphate acetyltransferase-acetate kinase pathway, acetyl-CoA => acetate (M00579)
